bigg_universe (cdanielmachado/carveme): Cofactor and Prosthetic Group Biosynthesis (part 2 of 2)
Organism: an organism or community that the file does not name
297 reactions.
The model file names no subsystems; reactions are grouped by the subsystem or pathway that their identifiers have in BiGG, VMH, KEGG or MetaCyc, so a group may be only a fragment of its pathway.

- ATP + Gamma-L-Glutamyl-L-cysteine + Glycine <=> ADP + Reduced glutathione + H+ + Phosphate in the cytosol. Glutathione synthetase (EC 6.3.2.3), no gene assigned.
- Formaldehyde + Reduced glutathione <=> Hydroxymethylglutathione in the cytosol. Formaldehyde glutathione ligase (spontaneous) (EC 4.4.1.22), no gene assigned.
- Hydroxymethylglutathione + NAD+ <=> S-Formylglutathione + H+ + NADH in the cytosol. Formaldehyde dehydrogenase (EC 1.1.1.284), no gene assigned.
- S-Formylglutathione + H2O <=> Formate + Reduced glutathione + H+ in the cytosol. S-Formylglutathione hydralase (EC 3.1.2.12), no gene assigned.
- 5-amino-1-(5-phospho-D-ribosyl)imidazole + H2O <=> 4-Amino-2-methyl-5-phosphomethylpyrimidine + 2 Formate + 4 H+ in the cytosol. 4-amino-2-methyl-5-phosphomethylpyrimidine synthetase, no gene assigned.
- 2-Methyl-4-amino-5-hydroxymethylpyrimidine diphosphate + H2O <=> 4-Amino-2-methyl-5-phosphomethylpyrimidine + H+ + Phosphate in the cytosol. 2-Methyl-4-amino-5-hydroxymethylpyrimidine diphosphatase, no gene assigned.
- 5-amino-1-(5-phospho-D-ribosyl)imidazole + H2O + NAD+ <=> 4-Amino-2-methyl-5-phosphomethylpyrimidine + 2 Formate + 3 H+ + NADH in the cytosol. 4-amino-2-methyl-5-phosphomethylpyrimidine synthetase, no gene assigned.
- 4-Amino-5-hydroxymethyl-2-methylpyrimidine + ATP <=> 4-Amino-2-methyl-5-phosphomethylpyrimidine + ADP + H+ in the cytosol. Hydroxymethylpyrimidine kinase (ATP) (EC 2.7.1.49), no gene assigned.
- 4-Amino-2-methyl-5-phosphomethylpyrimidine + ATP <=> 2-Methyl-4-amino-5-hydroxymethylpyrimidine diphosphate + ADP in the cytosol. Phosphomethylpyrimidine kinase (EC 2.7.4.7), no gene assigned.
- D-Ribulose 5-phosphate <=> 3,4-dihydroxy-2-butanone 4-phosphate + Formate + H+ in the cytosol. 3,4-Dihydroxy-2-butanone-4-phosphate synthase (EC 4.1.99.12), no gene assigned.
- 4-(1-D-Ribitylamino)-5-aminouracil + 3,4-dihydroxy-2-butanone 4-phosphate <=> 6,7-Dimethyl-8-(1-D-ribityl)lumazine + 2 H2O + Phosphate in the cytosol. Riboflavin synthase (EC 2.5.1.78, 2.5.1.9), no gene assigned.
- 2 6,7-Dimethyl-8-(1-D-ribityl)lumazine <=> 4-(1-D-Ribitylamino)-5-aminouracil + Riboflavin C17H20N4O6 in the cytosol. Riboflavin synthase (EC 2.5.1.9), no gene assigned.
- 3-(4-Hydroxyphenyl)pyruvate + 4-(1-D-Ribitylamino)-5-aminouracil + 2 S-Adenosyl-L-methionine + H2O <=> 2 5'-Deoxyadenosine + 7,8-didemethyl-8-hydroxy-5-deazariboflavin + 2 L-Methionine + Ammonium + Oxalate in the cytosol. DMHDRFS, no gene assigned.
- S-Adenosyl-L-methionine + Dethiobiotin + Sulfur <=> Biotin + 5'-Deoxyadenosine + H+ + L-Methionine in the cytosol. Biotin synthase (EC 2.8.1.6), no gene assigned.
- D-biotin d-sulfoxide + H+ + NADH <=> Biotin + H2O + NAD+ in the cytosol. Biotin sulfoxide reductase, no gene assigned.
- D-biotin d-sulfoxide + H+ + NADPH <=> Biotin + H2O + NADP+ in the cytosol. Biotin sulfoxide reductase (EC 1.-.-.-), no gene assigned.
- Dethiobiotin + 2 Sulfur <=> Biotin + Hydrogen sulfide in the cytosol. Biotin synthase (EC 2.8.1.6), no gene assigned.
- [2Fe-2S] iron-sulfur cluster + S-Adenosyl-L-methionine + Dethiobiotin <=> [2Fe-1S] desulfurated iron-sulfur cluster + Biotin + 5'-Deoxyadenosine + H+ + L-Methionine in the cytosol. Biotin synthase, no gene assigned.
- [2Fe-1S] desulfurated iron-sulfur cluster + IscS with bound sulfur + IscU scaffold protein <=> 4 H+ + IscS sulfur acceptor protein + IscU with bound [2Fe-2S] cluster in the cytosol. ISC [2Fe-2S] regeneration, no gene assigned.
- FADH2 + 2 Fe2+ + 2 IscS with bound sulfur + IscU scaffold protein <=> FAD + 6 H+ + 2 IscS sulfur acceptor protein + IscU with bound [2Fe-2S] cluster in the cytosol. ISC [2Fe-2S] Synthesis, no gene assigned.
- FADH2 + 2 Fe2+ + 2 IscS with bound sulfur + IscU with bound [2Fe-2S] cluster <=> FAD + 6 H+ + 2 IscS sulfur acceptor protein + IscU with two bound [2Fe-2S] clusters in the cytosol. ISC [2Fe-2S] Synthesis II, no gene assigned.
- IscS with bound sulfur + MoaD Protein with bound AMP + NADH <=> AMP + IscS sulfur acceptor protein + MoaD Protein with thiocarboxylate + NAD+ in the cytosol. MoaD sulfuration (nadh, assumed), no gene assigned.
- Cyclic pyranopterin monophosphate + H+ + 2 MoaD Protein with thiocarboxylate <=> 2 MoaD Protein with carboxylate + Molybdopterin in the cytosol. MNXR85919, no gene assigned.
- ATP + Hydrogen sulfide + MoaD Protein with carboxylate <=> AMP + H+ + MoaD Protein with thiocarboxylate + Diphosphate in the cytosol. MNXR88174, no gene assigned.
- Cyclic pyranopterin monophosphate + Copper + 2 MoaD Protein with thiocarboxylate <=> 5 H+ + 2 MoaD Protein with carboxylate + Molybdopterin in the cytosol. Molybdopterin synthase, no gene assigned.
- ATP + H+ + MoaD Protein with carboxylate <=> MoaD Protein with bound AMP + Diphosphate in the cytosol. Molybdopterin synthase sulfurylase, no gene assigned.
- GMP + H+ + Molybdopterin + NAD+ <=> H2O + Molybdopterin guanine dinucleotide + NADH in the cytosol. MNXR63860, no gene assigned.
- GTP + H+ + Molybdenum cofactor <=> Molybdopterin guanine dinucleotide + Diphosphate in the cytosol. Molybdopterin guanine dinucleotide synthase, no gene assigned.
- ATP + H+ + Molybdopterin <=> Adenylated molybdopterin + Diphosphate in the cytosol. Molybdopterin adenylyltransferase (EC 2.7.7.75), no gene assigned.
- Molybdenum cofactor + Adenylated molybdopterin <=> AMP + Bis-molybdenum cofactor + Copper in the cytosol. Bis-molybdenum cofactor synthase, no gene assigned.
- Bis-molybdenum cofactor + GTP + H+ <=> Bis-molybdopterin mono-guanine dinucleotide + Diphosphate in the cytosol. Bis-molybdopterin guanine dinucleotide synthase (single GDP), no gene assigned.
- Bis-molybdopterin mono-guanine dinucleotide + GTP + H+ <=> Bis-molybdopterin guanine dinucleotide + Diphosphate in the cytosol. Bis-molybdopterin guanine dinucleotide synthase, no gene assigned.
- Adenylated molybdopterin + Tungsten binding cofactor <=> AMP + Tungsten bispterin cofactor + Copper in the cytosol. Tungsten bispterin cofactor synthase, no gene assigned.
- Tungsten bispterin cofactor + GTP + H+ <=> Tungsten bispterin cofactor mono-guanine dinucleotide + Diphosphate in the cytosol. Tungsten bispterin guanine dinucleotide synthase (single GDP), no gene assigned.
- Tungsten bispterin cofactor mono-guanine dinucleotide + GTP + H+ <=> Tungsten bispterin cofactor guanine dinucleotide + Diphosphate in the cytosol. Tungsten bispterin guanine dinucleotide synthase, no gene assigned.
- 2 H+ + Molybdate + Adenylated molybdopterin <=> AMP + Copper + H2O + Molybdenum cofactor in the cytosol. Molybdenum cofactor synthase, no gene assigned.
- 2 H+ + Adenylated molybdopterin + Tungstate <=> AMP + Copper + H2O + Tungsten binding cofactor in the cytosol. Tungsten pterin cofactor synthase, no gene assigned.
- CTP + H+ + Molybdenum cofactor <=> Molybdopterin cytosine dinucleotide + Diphosphate in the cytosol. Molybdopterin cytidine dinucleotide synthase, no gene assigned.
- Molybdate + Adenylated molybdopterin <=> AMP + H2O + Molybdenum cofactor in the cytosol. MNXR79418, no gene assigned.
- FADH2 + 2 H+ + IscU with two bound [2Fe-2S] clusters <=> FAD + IscU with bound [4Fe-4S] cluster in the cytosol. ISC [4Fe-4S] Reduction, no gene assigned.
- 4 H+ + IscU with bound [4Fe-4S] cluster <=> [4Fe-4S] iron-sulfur cluster + IscU scaffold protein in the cytosol. ISC [4Fe-4S] Transfer, no gene assigned.
- 2 [4Fe-4S] iron-sulfur cluster + Hydrogen peroxide + 2 H+ <=> 2 [3Fe-4S] damaged iron-sulfur cluster + 2 Iron (Fe3+) + 2 H2O in the cytosol. Iron-sulfur cluster damage (peroxide, spontaneous), no gene assigned.
- 2 [4Fe-4S] iron-sulfur cluster + 2 H+ + 2 Nitric oxide <=> 2 [3Fe-4S] damaged iron-sulfur cluster + 2 Iron (Fe3+) + H2O + Nitrous oxide in the cytosol. Iron-sulfur cluster damage (nitrous oxide, spontaneous), no gene assigned.
- [3Fe-4S] damaged iron-sulfur cluster + Fe2+ <=> [4Fe-4S] iron-sulfur cluster in the cytosol. Iron-sulfur cluster repair, no gene assigned.
- [4Fe-4S] iron-sulfur cluster + 2 S-Adenosyl-L-methionine + H+ + NAD+ + Octanoate (protein bound) <=> [2Fe-2S] iron-sulfur cluster + 2 5'-Deoxyadenosine + 2 Fe2+ + Lipoate (protein bound) + 2 L-Methionine + NADH in the cytosol. Lipoate synthase, no gene assigned.
- 4 H+ + IscU with bound [2Fe-2S] cluster <=> [2Fe-2S] iron-sulfur cluster + IscU scaffold protein in the cytosol. ISC [2Fe-2S] Transfer, no gene assigned.
- 4 H+ + SufBCD with bound [2Fe-2S] cluster <=> [2Fe-2S] iron-sulfur cluster + SufBCD scaffold complex in the cytosol. SUF [2Fe-2S] Transfer, no gene assigned.
- [2Fe-1S] desulfurated iron-sulfur cluster + ATP + H2O + SufBCD scaffold complex + SufSE with bound sulfur <=> ADP + 5 H+ + Phosphate + SufBCD with bound [2Fe-2S] cluster + SufSE sulfur acceptor complex in the cytosol. SUF [2Fe-2S] regeneration, no gene assigned.
- ATP + FADH2 + 2 Fe2+ + H2O + SufBCD scaffold complex + 2 SufSE with bound sulfur <=> ADP + FAD + 7 H+ + Phosphate + SufBCD with bound [2Fe-2S] cluster + 2 SufSE sulfur acceptor complex in the cytosol. SUF [2Fe-2S] Synthesis, no gene assigned.
- ATP + FADH2 + 2 Fe2+ + H2O + SufBCD with bound [2Fe-2S] cluster + 2 SufSE with bound sulfur <=> ADP + FAD + 7 H+ + Phosphate + SufBCD with two bound [2Fe-2S] clusters + 2 SufSE sulfur acceptor complex in the cytosol. SUF [2Fe-2S] Synthesis II, no gene assigned.
- FADH2 + 2 H+ + SufBCD with two bound [2Fe-2S] clusters <=> FAD + SufBCD with bound [4Fe-4S] cluster in the cytosol. SUF [4Fe-4S] Reduction, no gene assigned.
- 4 H+ + SufBCD with bound [4Fe-4S] cluster <=> [4Fe-4S] iron-sulfur cluster + SufBCD scaffold complex in the cytosol. SUF [4Fe-4S] Transfer, no gene assigned.
- 2 S-Adenosyl-L-methionine + Coproporphyrinogen III <=> 2 CO2 + 2 5'-Deoxyadenosine + 2 L-Methionine + Protoporphyrinogen IX in the cytosol. Oxygen Independent coproporphyrinogen-III oxidase (EC 1.3.98.3, 1.3.99.22), no gene assigned.
- 2 S-Adenosyl-L-methionine + Dethiobiotin + Sulfur <=> Biotin + 2 5'-Deoxyadenosine + 2 L-Methionine in the cytosol. DTBTST, no gene assigned.
- S-Adenosyl-L-methionine + NADPH + L-Tyrosine <=> P-Cresol + 5'-Deoxyadenosine + Dehydroglycine + H+ + L-Methionine + NADP+ in the cytosol. Tyrosine lyase (EC 4.1.99.19), no gene assigned.
- Coproporphyrinogen III + 2 H+ + O2 <=> 2 CO2 + 2 H2O + Protoporphyrinogen IX in the cytosol. Coproporphyrinogen oxidase (O2 required) (EC 1.3.3.3), no gene assigned.
- 1.5 O2 + Protoporphyrinogen IX <=> 3 H2O + Protoporphyrin in the cytosol. Protoporphyrinogen oxidase (aerobic) (EC 1.3.3.4), no gene assigned.
- Fe2+ + Protoporphyrin <=> 2 H+ + Protoheme in the cytosol. Ferrochelatase (EC 4.99.1.1), no gene assigned.
- Iron(II) mycobactin T + Protoporphyrin <=> 2 H+ + Mycobactin T + Protoheme in the cytosol. FCLT2, no gene assigned.
- 3 Fumarate + Protoporphyrinogen IX <=> Protoporphyrin + 3 Succinate in the cytosol. Protoporphyrinogen oxidase (anaerobic) (EC 1.3.3.4), no gene assigned.
- L-Aspartate + Fumarate <=> H+ + Iminoaspartate + Succinate in the cytosol. L-aspartate oxidase (EC 1.5.99), no gene assigned.
- L-Aspartate + Ubiquinone-8 <=> H+ + Iminoaspartate + Ubiquinol-8 in the cytosol. L-aspartate oxidase, no gene assigned.
- L-Aspartate + Ubiquinone-8 <=> Iminoaspartate + Ubiquinol-8 in the cytosol. L-aspartate oxidase, no gene assigned.
- L-Aspartate + Menaquinone 8 <=> H+ + Iminoaspartate + Menaquinol 8 in the cytosol. L-aspartate oxidase, no gene assigned.
- L-Aspartate + Menaquinone 8 <=> Iminoaspartate + Menaquinol 8 in the cytosol. L-aspartate oxidase, no gene assigned.
- L-Aspartate + Fumarate <=> Iminoaspartate + Succinate in the cytosol. L-aspartate oxidase (EC 1.5.99), no gene assigned.
- L-Aspartate + O2 <=> Hydrogen peroxide + H+ + Iminoaspartate in the cytosol. L-aspartate oxidase (EC 1.4.3.16), no gene assigned.
- L-Aspartate + O2 <=> Hydrogen peroxide + Iminoaspartate in the cytosol. L-aspartate oxidase (EC 1.4.3.16), no gene assigned.
- Dihydroxyacetone phosphate + Iminoaspartate <=> 2 H2O + Phosphate + Quinolinate in the cytosol. Quinolinate synthase (EC 2.5.1.72), no gene assigned.
- Dihydroxyacetone phosphate + Iminoaspartate <=> 2 H2O + H+ + Phosphate + Quinolinate in the cytosol. Quinolinate synthase (EC 2.5.1.72), no gene assigned.
- FADH2 + 2 Iron (Fe3+) <=> FAD + 2 Fe2+ + 2 H+ in the cytosol. Fe(III) reduction, no gene assigned.
- Lipoyl-AMP <=> AMP + Lipoate (protein bound) in the cytosol. Lipoyl-adenylate protein ligase, no gene assigned.
- 5-Amino-6-(5'-phosphoribitylamino)uracil + H2O <=> 4-(1-D-Ribitylamino)-5-aminouracil + Phosphate in the cytosol. Pyrimidine phosphatase (EC 3.1.3.-, 3.1.3.104), no gene assigned.
- H+ + NADPH + Riboflavin C17H20N4O6 <=> NADP+ + Reduced riboflavin in the cytosol. Flavin reductase (EC 1.5.1.30, 1.5.1.41), no gene assigned.
- H+ + NADH + Riboflavin C17H20N4O6 <=> NAD+ + Reduced riboflavin in the cytosol. Flavin reductase (NAD) (EC 1.5.1.36, 1.5.1.41), no gene assigned.
- GTP + H2O <=> 2-Amino-4-hydroxy-6-(erythro-1,2,3-trihydroxypropyl)dihydropteridine triphosphate + Formate + H+ in the cytosol. GTP cyclohydrolase I (EC 3.5.4.16), no gene assigned.
- 2-Amino-4-hydroxy-6-(erythro-1,2,3-trihydroxypropyl)dihydropteridine triphosphate <=> Dihydromonapterin-triphosphate in the cytosol. Dihydroneopterin triphosphate 2'-epimerase (EC 5.1.99.), no gene assigned.
- 2-Amino-4-hydroxy-6-(erythro-1,2,3-trihydroxypropyl)dihydropteridine triphosphate + H2O <=> Dihydroneopterin monophosphate + H+ + Diphosphate in the cytosol. Dihydroneopterin triphosphate pyrophosphatase (EC 3.6.1.67), no gene assigned.
- Dihydroneopterin monophosphate + H2O <=> Dihydroneopterin + Phosphate in the cytosol. Dihydroneopterin monophosphate dephosphorylase (EC 3.6.1.-), no gene assigned.
- Dihydroneopterin <=> 6-hydroxymethyl dihydropterin + Glycolaldehyde in the cytosol. Dihydroneopterin aldolase reversible (EC 4.1.2.25), no gene assigned.
- 6-hydroxymethyl dihydropterin + ATP <=> 6-hydroxymethyl-dihydropterin pyrophosphate + AMP + H+ in the cytosol. 6-hydroxymethyl-dihydropterin pyrophosphokinase (EC 2.7.6.3), no gene assigned.
- Dihydroneopterin <=> Dihydromonapterin in the cytosol. Dihydroneopterin epimerase, no gene assigned.
- Dihydromonapterin + H+ + NADPH <=> NADP+ + Tetrahydromonapterin in the cytosol. Dihydromonapterin reductase, no gene assigned.
- GTP + H2O <=> 2-Amino-4-hydroxy-6-(erythro-1,2,3-trihydroxypropyl)dihydropteridine triphosphate + Formate in the cytosol. GTP cyclohydrolase I (EC 3.5.4.16), no gene assigned.
- GTP + 3 H2O <=> 2,5-Diamino-6-(ribosylamino)-4-(3H)-pyrimidinone 5'-phosphate + Formate + 2 H+ + Diphosphate in the cytosol. GTP cyclohydrolase II (25drapp) (EC 3.5.4.25), no gene assigned.
- 2,5-Diamino-6-(ribosylamino)-4-(3H)-pyrimidinone 5'-phosphate + H2O + H+ <=> 5-Amino-6-(5'-phosphoribosylamino)uracil + Ammonium in the cytosol. Diaminohydroxyphosphoribosylaminopryrimidine deaminase (25drapp) (EC 3.5.4.26), no gene assigned.
- 5-Amino-6-(5'-phosphoribosylamino)uracil + H+ + NADPH <=> 5-Amino-6-(5'-phosphoribitylamino)uracil + NADP+ in the cytosol. 5-amino-6-(5-phosphoribosylamino)uracil reductase (EC 1.1.1.193), no gene assigned.
- Oxidized glutathione + H+ + NADPH <=> 2 Reduced glutathione + NADP+ in the cytosol. Glutathione oxidoreductase (EC 1.8.1.7), no gene assigned.
- ATP + L-Glutamate + TRNA (Glu) <=> AMP + L-Glutamyl-tRNA(Glu) + Diphosphate in the cytosol. Glutamyl-tRNA synthetase (EC 6.1.1.17, 6.1.1.24), no gene assigned.
- L-Glutamyl-tRNA(Glu) + H+ + NADPH <=> L-Glutamate 1-semialdehyde + NADP+ + TRNA (Glu) in the cytosol. Glutamyl-tRNA reductase (EC 1.2.1.70), no gene assigned.
- L-Glutamate 1-semialdehyde <=> 5-Amino-4-oxopentanoate in the cytosol. Glutamate-1-semialdehyde aminotransferase (EC 5.4.3.8), no gene assigned.
- 2 5-Amino-4-oxopentanoate <=> 2 H2O + H+ + Porphobilinogen in the cytosol. Porphobilinogen synthase (EC 4.2.1.24), no gene assigned.
- H2O + 4 Porphobilinogen <=> Hydroxymethylbilane + 4 Ammonium in the cytosol. Hydroxymethylbilane synthase (EC 2.5.1.61, 4.3.1.8), no gene assigned.
- Hydroxymethylbilane <=> H2O + Uroporphyrinogen III in the cytosol. Uroporphyrinogen-III synthase (EC 4.2.1.75), no gene assigned.
- 4 H+ + Uroporphyrinogen III <=> 4 CO2 + Coproporphyrinogen III in the cytosol. Uroporphyrinogen decarboxylase (uroporphyrinogen III) (EC 4.1.1.37), no gene assigned.
- L-Glutamate + 2 H+ + NADPH <=> L-Glutamate 1-semialdehyde + H2O + NADP+ in the cytosol. GSEALD, no gene assigned.
- Glyceraldehyde 3-phosphate + L-Glutamine + D-Ribulose 5-phosphate <=> L-Glutamate + 3 H2O + H+ + Phosphate + Pyridoxal 5'-phosphate in the cytosol. Pyridoxal 5-phosphate synthase (EC 4.3.3.6), no gene assigned.
- O2 + Pyridoxine 5'-phosphate <=> Hydrogen peroxide + Pyridoxal 5'-phosphate in the cytosol. Pyridoxine 5'-phosphate oxidase (EC 1.4.3.5), no gene assigned.
- ATP + Pyridoxal <=> ADP + H+ + Pyridoxal 5'-phosphate in the cytosol. Pyridoxal kinase (EC 2.7.1.35), no gene assigned.
- H2O + Pyridoxal 5'-phosphate <=> Phosphate + Pyridoxal in the cytosol. Pyridoxal 5-phosphate phosphatase (EC 3.1.3.74), no gene assigned.
- H2O + Pyridoxine 5'-phosphate <=> Phosphate + Pyridoxine in the cytosol. Pyridoxine 5-phosphate phosphatase (EC 3.1.3.74), no gene assigned.
- ATP + Pyridoxine <=> ADP + H+ + Pyridoxine 5'-phosphate in the cytosol. Pyridoxine kinase (EC 2.7.1.35), no gene assigned.
- H2O + Isochorismate <=> 2,3-Dihydro-2,3-dihydroxybenzoate + Pyruvate in the cytosol. Isochorismatase (EC 3.3.2.1), no gene assigned.
- 2,3-Dihydro-2,3-dihydroxybenzoate + NAD+ <=> 2,3-Dihydroxybenzoate + H+ + NADH in the cytosol. 2,3-dihydro-2,3-dihydroxybenzoate dehydrogenase (EC 1.3.1.28), no gene assigned.
- 2,3-Dihydroxybenzoate + ATP + H+ <=> (2,3-Dihydroxybenzoyl)adenylate + Diphosphate in the cytosol. 2,3-dihydroxybenzoate adenylate synthase (EC 2.7.7.58), no gene assigned.
- 2,3-Dihydroxybenzoate + ATP <=> (2,3-Dihydroxybenzoyl)adenylate + Diphosphate in the cytosol. 2,3-dihydroxybenzoate adenylate synthase (EC 2.7.7.58), no gene assigned.
- 3 (2,3-Dihydroxybenzoyl)adenylate + 3 L-seryl-AMP <=> 6 AMP + Enterochelin + 9 H+ in the cytosol. Enterochelin synthase, no gene assigned.
- 3 (2,3-Dihydroxybenzoyl)adenylate + 3 L-seryl-AMP <=> 6 AMP + Enterochelin + 6 H+ in the cytosol. Enterochelin synthase, no gene assigned.
- 2,3-dihydroxybenzoylserine + H2O <=> 2,3-Dihydroxybenzoate + L-Serine in the cytosol. 2,3-dihydroxybenzoylserine hydrolase, no gene assigned.
- 2,3-dihydroxybenzoylserine + H2O <=> 2,3-Dihydroxybenzoate + H+ + L-Serine in the cytosol. 2 3 dihydroxybenzoylserine hydrolase, no gene assigned.
- ATP + H+ + L-Serine <=> Diphosphate + L-seryl-AMP in the cytosol. (L-seryl)adenylate synthase, no gene assigned.
- 2 H2O + Thiamine diphosphate <=> H+ + 2 Phosphate + Thiamin in the cytosol. Acidphosphatase (EC 3.1.3.2), no gene assigned.
- ADP + H+ + Thiamine diphosphate <=> Adenosine thiamine triphosphate + Phosphate in the cytosol. ThDP adenylyl transferase (EC 2.7.7), no gene assigned.
- Reduced ferredoxin + H+ + NADP+ <=> Oxidized ferredoxin + NADPH in the cytosol. R01195, no gene assigned.
- H+ + Octanoyl-ACP (n-C8:0ACP) <=> Acyl carrier protein + Octanoate (protein bound) in the cytosol. Lipoyl(octanoyl) transferase, no gene assigned.
- ATP + H+ + Octanoate (n-C8:0) <=> AMP + Octanoate (protein bound) + Diphosphate in the cytosol. Octanoate non-lipoylated apo domain ligase, no gene assigned.
- H+ + NADPH + 3-Oxo-pimeloyl-[acyl-carrier protein] methyl ester <=> 3-Hydroxypimeloyl-[acyl-carrier protein] methyl ester + NADP+ in the cytosol. 3-Oxo-pimeloyl-[ACP] methyl ester reductase, no gene assigned.
- 3-Hydroxypimeloyl-[acyl-carrier protein] methyl ester <=> Enoylpimeloyl-[acyl-carrier protein] methyl ester + H2O in the cytosol. 3-Oxo-pimeloyl-[ACP] methyl ester dehydratase (EC 4.2.1.59), no gene assigned.
- Enoylpimeloyl-[acyl-carrier protein] methyl ester + H+ + NADPH <=> NADP+ + Pimeloyl-[acyl-carrier protein] methyl ester in the cytosol. Enoylpimeloyl-[ACP] methyl ester reductase (EC 1.3.1.10), no gene assigned.
- H2O + Pimeloyl-[acyl-carrier protein] methyl ester <=> Methanol + Pimeloyl-[acyl-carrier protein] in the cytosol. Pimeloyl-[ACP] methyl ester esterase (EC 3.1.1.85), no gene assigned.
- Cobalt-precorrin-8x <=> Cobyrinate in the cytosol. Cobalt precorrin 8x isomerase (EC 5.4.99.60), no gene assigned.
- Cobalt-precorrin 6 + H+ + NADPH <=> Cobalt-dihydro-precorrin 6 + NADP+ in the cytosol. Precorrin-6A reductase (EC 1.3.1.54), no gene assigned.
- 6-carboxy-5,6,7,8-tetrahydropterin + H+ <=> 7-deaza-7-carboxyguanine + Ammonium in the cytosol. 7-deaza-7-carboxyguanine synthase (EC 4.3.99.3), no gene assigned.
- ATP + 7-deaza-7-carboxyguanine + Ammonium <=> ADP + H2O + H+ + Phosphate + 7-cyano-7-carbaguanine in the cytosol. 7-cyano-7-carbaguanine synthase (EC 6.3.4.20), no gene assigned.
- 3 H+ + 2 NADPH + 7-cyano-7-carbaguanine <=> 2 NADP+ + 7-aminomethyl-7-deazaguanine in the cytosol. 7-cyano-7-deazaguanine reductase (EC 1.7.1.13), no gene assigned.
- FMN C17H19N4O9P + H2O <=> Phosphate + Riboflavin C17H20N4O6 in the periplasm. Acid phosphatase (FMN), no gene assigned.
- R-1-Amino-2-propanol + ATP <=> ADP + D-1-Aminopropan-2-ol O-phosphate in the cytosol. 1 amino 2 propanol kinase, no gene assigned.
- H+ + L-Threonine O-3-phosphate <=> D-1-Aminopropan-2-ol O-phosphate + CO2 in the cytosol. L threonine phosphate decarboxylase (EC 4.1.1.81), no gene assigned.
- L-Aspartate + H+ <=> Beta-Alanine + CO2 in the cytosol. Aspartate 1-decarboxylase (EC 4.1.1.11, 4.1.1.15), no gene assigned.
- ATP + CoA + Pimelate <=> AMP + Pimeloyl-CoA + Diphosphate in the cytosol. 6-carboxyhexanoate-CoA ligase (EC 6.2.1.14), no gene assigned.
- 2 Cob II alamin + NADH <=> 2 Cob(I)alamin + H+ + NAD+ in the cytosol. MNXR84736, no gene assigned.
- GTP + H2O <=> Cyclic pyranopterin monophosphate + Diphosphate in the cytosol. Cyclic pyranopterin monophosphate synthase (EC 4.1.99.18), no gene assigned.
- S-Adenosyl-L-methionine + Prephenate <=> Carboxy-S-adenosyl-L-methionine + H2O + Phenylpyruvate in the cytosol. Carboxy-S-adenosyl-L-methionine synthase, no gene assigned.
- FAD + H+ + NADH <=> FADH2 + NAD+ in the cytosol. FAD reductase (EC 1.5.1.36, 1.5.1.37, 1.5.1.45), no gene assigned.
- FAD + H+ + NADPH <=> FADH2 + NADP+ in the cytosol. FAD reductase (EC 1.5.1.30, 1.5.1.45), no gene assigned.
- ATP + GDP <=> AMP + H+ + Guanosine 3',5'-bis(diphosphate) in the cytosol. GDP diphosphokinase (EC 2.7.6.5), no gene assigned.
- Guanosine 3'-diphosphate 5'-triphosphate + H2O <=> H+ + Phosphate + Guanosine 3',5'-bis(diphosphate) in the cytosol. Guanosine-5'-triphosphate,3'-diphosphate diphosphatase (EC 3.6.1.11, 3.6.1.40), no gene assigned.
- H2O + Guanosine 3',5'-bis(diphosphate) <=> GDP + Diphosphate in the cytosol. Guanosine-3',5'-bis(diphosphate) 3'-diphosphatase (EC 3.1.7.2), no gene assigned.
- Reduced glutathione + H2O <=> Cys Gly + L-Glutamate in the periplasm. Glutathione hydralase (periplasmic) (EC 3.4.19.13), no gene assigned.
- ATP + GTP <=> AMP + Guanosine 3'-diphosphate 5'-triphosphate + H+ in the cytosol. GTP diphosphokinase (EC 2.7.6.5), no gene assigned.
- Guanosine 3'-diphosphate 5'-triphosphate + H2O <=> GTP + Diphosphate in the cytosol. Guanosine 3'-diphosphate 5'-triphosphate 3'-diphosphatase (EC 3.1.7.2), no gene assigned.
- Chorismate <=> Isochorismate in the cytosol. Isochorismate synthase (EC 5.4.4.2), no gene assigned.
- ATP + Lipoate <=> Lipoyl-AMP + Diphosphate in the cytosol. Lipoate-ATP adenylate transferase (EC 2.7.7.63, 6.3.1.20), no gene assigned.
- ATP + L-Threonine <=> ADP + H+ + L-Threonine O-3-phosphate in the cytosol. L threonine kinase (EC 2.7.1.177), no gene assigned.
- H2O + NAD+ <=> AMP + 2 H+ + NMN in the cytosol. NAD diphosphatase (EC 3.6.1.22, 3.6.1.9), no gene assigned.
- ATP + H+ + NMN <=> NAD+ + Diphosphate in the cytosol. Nicotinamide-nucleotide adenylyltransferase (EC 2.7.7.1, 2.7.7.18), no gene assigned.
- H2O + NMN <=> H+ + Nicotinamide + Alpha-D-Ribose 5-phosphate in the cytosol. NMN nucleosidase (EC 3.2.2.14), no gene assigned.
- H2O + NAD+ <=> ADPribose + H+ + Nicotinamide in the cytosol. NAD nucleosidase (EC 3.2.2.5, 3.2.2.6, 3.5.1.-), no gene assigned.
- ATP + N Ribosylnicotinamide <=> ADP + H+ + NMN in the cytosol. Ribosylnicotinamide kinase (EC 2.7.1.22), no gene assigned.
- H2O + NAD+ <=> AMP + 2 H+ + NMN in the extracellular space. NAD diphosphatase (extracellular) (EC 3.6.1.22, 3.6.1.9), no gene assigned.
- H2O + NMN <=> Phosphate + N Ribosylnicotinamide in the extracellular space. Nmn hydrolysis (EC 3.1.3.-, 3.1.3.5), no gene assigned.
- ATP + NAD+ <=> ADP + H+ + NADP+ in the cytosol. NAD kinase (EC 2.7.1.23), no gene assigned.
- H2O + NADP+ <=> NAD+ + Phosphate in the cytosol. NADP phosphatase (EC 3.1.3.-, 3.1.3.1, 3.1.3.2), no gene assigned.
- ATP + Deamino-NAD+ + Ammonium <=> AMP + H+ + NAD+ + Diphosphate in the cytosol. NAD synthase (nh3) (EC 6.3.1.5, 6.3.5.1), no gene assigned.
- H+ + N-Pantothenoylcysteine <=> CO2 + Pantetheine in the cytosol. PNCDC (EC 4.1.1.30), no gene assigned.